filtered-Reactions.tbl (DriesClose/Validation-PaRMMoSaHN): glucosinolate biosynthesis from pentahomomethionine
Organism: an organism or community that the file does not name
7 reactions and 3 genes.

1. L-Cysteine hydrogen-sulfide-lyase (deaminating; pyruvate-forming) (rxn00566_c0), EC 4.4.1.1, 4.2.1.15
   H2O + L-Cysteine → H+ + Pyruvate + NH3 + H2S  (cytosol)
   Genes: KDHFCO_00490 or KDHFCO_09215 or KDHFCO_11355

2. L-Cystine L-Cysteine-lyase (deaminating) (rxn01735_c0), EC 4.4.1.1, 4.2.1.15
   H2O + L-Cystine ⇌ Pyruvate + NH3 + Thiocysteine  (cytosol)
   Genes: KDHFCO_00490 or KDHFCO_09215 or KDHFCO_11355

3. Cystathionine L-homocysteine-lyase (deaminating) (rxn00950_c0), EC 4.4.1.13, 4.4.1.6, 4.4.1.8
   H2O + Cystathionine → Pyruvate + NH3 + Homocysteine  (cytosol)
   Genes: KDHFCO_00490 or KDHFCO_09215

4. Selenocystathionine L-homocysteine-lyase (deaminating) (rxn03379_c0), EC 4.4.1.13, 4.4.1.6, 4.4.1.8
   H2O + Selenocystathionine → Pyruvate + NH3 + Selenohomocysteine  (cytosol)
   Genes: KDHFCO_00490 or KDHFCO_09215

5. S-Alkyl-L-cysteine alkylthiol-lyase (deaminating) (rxn06282_c0), EC 4.4.1.13, 4.4.1.6, 4.4.1.8
   H2O + H+ + S-Alkyl-L-cysteine → Pyruvate + NH3 + Alkyl thiol  (cytosol)
   Genes: KDHFCO_00490 or KDHFCO_09215

6. RS-CH2-CH(NH3+)COO- thiol-lyase (deaminating) (rxn06404_c0), EC 4.4.1.13, 4.4.1.6, 4.4.1.8
   H2O + H+ + S-Aryl-L-cysteine → Pyruvate + NH3 + RSH  (cytosol)
   Genes: KDHFCO_00490 or KDHFCO_09215

7. L-cystathionine L-homocysteine-lyase (deaminating; pyruvate-forming) (rxn15166_c0), EC 4.4.1.13, 4.4.1.6, 4.4.1.8
   H2O + (2R)-2-azaniumyl-4-{[(2R)-2-azaniumyl-2-carboxylatoethyl]sulfanyl}butanoate → Pyruvate + NH3 + Homocysteine  (cytosol)
   Genes: KDHFCO_00490 or KDHFCO_09215

Genes: KDHFCO_00490, KDHFCO_09215, KDHFCO_11355